Transport, solvent extrusion in an organism or community that the file does not name
Subsystem of SRR9206394.asm1 (Gibbons-Lab/2021_microbiome_course_data), a genome-scale metabolic model of an organism or community that the file does not name. It holds 15 reactions and 7 genes.
The model file names no subsystems; reactions are grouped by the subsystem or pathway that their identifiers have in BiGG, VMH, KEGG or MetaCyc, so a group may be only a fragment of its pathway.

- Ampicillin [cytosol] + H+ [periplasm] => Ampicillin [extracellular space] + H+ [cytosol]. Ampicilin  transport out via proton antiport TtgABC system  cytoplasmexternal, encoded by k141_63_12 or (k141_85_82 and k141_92_56 and k141_92_57).
- Ampicillin [periplasm] + H+ [periplasm] => Ampicillin [extracellular space] + H+ [cytosol]. Ampicilin  transport out via proton antiport TtgABC system  periplasmexternal, encoded by k141_63_12 or (k141_85_82 and k141_92_56 and k141_92_57).
- Chloramphenicol [cytosol] + H+ [periplasm] => Chloramphenicol [extracellular space] + H+ [cytosol]. Chloramphenicol extrusion, encoded by k141_63_12 or (k141_85_82 and k141_92_56 and k141_92_57).
- ATP [cytosol] + Chloramphenicol [cytosol] + H2O [cytosol] => ADP [cytosol] + Chloramphenicol [extracellular space] + H+ [cytosol] + Phosphate [cytosol]. Chloramphenicol extrusion via ABC system, encoded by k141_51_142.
- Formaldehyde [cytosol] + H+ [periplasm] => Formaldehyde [extracellular space] + H+ [cytosol]. Formaldehyde extrusion pump, encoded by k141_40_113 and k141_59_41.
- H+ [periplasm] + Indole [cytosol] => H+ [cytosol] + Indole [extracellular space]. Indole transport out via proton antiport  cytosolexternal, encoded by k141_63_12 or (k141_85_82 and k141_92_56 and k141_92_57).
- H+ [periplasm] + Indole [periplasm] => H+ [cytosol] + Indole [extracellular space]. Indole transport out via proton antiport  periplasmexternal, encoded by k141_63_12 or (k141_85_82 and k141_92_56 and k141_92_57).
- H+ [periplasm] + M-Xylene [cytosol] => H+ [cytosol] + M-Xylene [extracellular space]. M xylene  transport out via proton antiport  cytosolexternal, encoded by k141_63_12 or (k141_85_82 and k141_92_56 and k141_92_57).
- H+ [periplasm] + M-Xylene [periplasm] => H+ [cytosol] + M-Xylene [extracellular space]. M xylene transport out via proton antiport  periplasmexternal, encoded by k141_63_12 or (k141_85_82 and k141_92_56 and k141_92_57).
- ATP [cytosol] + H2O [cytosol] + Phenylethyl alcohol [cytosol] => ADP [cytosol] + H+ [cytosol] + Phenylethyl alcohol [extracellular space] + Phosphate [cytosol]. Phenylethanol extrusiont via ABC system, encoded by k141_51_142.
- H+ [periplasm] + P-methyltoluene [cytosol] => H+ [cytosol] + P-methyltoluene [extracellular space]. P xylene  transport out via proton antiport  cytosolexternal, encoded by k141_63_12 or (k141_85_82 and k141_92_56 and k141_92_57).
- H+ [periplasm] + P-methyltoluene [periplasm] => H+ [cytosol] + P-methyltoluene [extracellular space]. P xylene transport out via proton antiport  periplasmexternal, encoded by k141_63_12 or (k141_85_82 and k141_92_56 and k141_92_57).
- H+ [periplasm] + Toluene [cytosol] => H+ [cytosol] + Toluene [extracellular space]. Toluene  transport out via proton antiport  cytosolexternal, encoded by k141_63_12 or (k141_85_82 and k141_92_56 and k141_92_57).
- H+ [periplasm] + Toluene [periplasm] => H+ [cytosol] + Toluene [extracellular space]. Toluene transport out via proton antiport  periplasmexternal, encoded by k141_63_12 or (k141_85_82 and k141_92_56 and k141_92_57).
- H+ [periplasm] + Tetracycline [cytosol] => H+ [cytosol] + Tetracycline [extracellular space]. Tetracycline transport via TtgABC  system, encoded by k141_63_12 or (k141_85_82 and k141_92_56 and k141_92_57).

Genes: k141_63_12, k141_85_82, k141_92_56, k141_92_57, k141_51_142, k141_40_113, k141_59_41